One subsystem of 1127122.3 (emmamglass/PATHGENN), a genome-scale metabolic model of Helicobacter pylori XZ274: 3 reactions and 1 gene.
The model file names no subsystems; reactions are grouped by the subsystem or pathway that their identifiers have in BiGG, VMH, KEGG or MetaCyc, so a group may be only a fragment of its pathway.

1. (-)-Limonene,NADPH:oxygen oxidoreductase (6-hydroxylating), EC 1.14.13.48
   Limonene + NADPH + O2 + H+ → (-)-trans-Carveol + H2O + NADP  (cytosol)
   Genes: ag:AAC25032

2. Carveol Dehydrogenase, EC 1.1.1.243
   NADP + (-)-trans-Carveol ⇌ Carvol + NADPH + H+  (cytosol)
   Genes: ag:AAC25032

3. (-)-Limonene,NADPH:oxygen oxidoreductase (7-hydroxylating), EC 1.14.13.49
   NADPH + O2 + H+ + Limonene → Perillyl alcohol + H2O + NADP  (cytosol)
   Genes: ag:AAC25032

Subsystem: Monoterpenoid biosynthesis